Pathway: Biosynthesis of various other secondary metabolites - Aeromonas hydrophila ML09-119
KEGG pathway ahy00997
Organism: Aeromonas hydrophila ML09-119 (Prokaryotes > Bacteria > other Gammaproteobacteria > Aeromonas)
Genes are placed on KEGG's reference pathway by orthology. The organism may not use every step.
Class: Metabolism > Biosynthesis of other secondary metabolites

[Paerucumarin biosynthesis, tyrosine => paerucumarin (module M01068, partly present)]
(1) L-Tyrosine => (2S)-3-(4-Hydroxyphenyl)-2-isocyanopropanoate. L-Tyrosine + D-Ribulose 5-phosphate <=> (2S)-3-(4-Hydroxyphenyl)-2-isocyanopropanoate + Hydroxyacetone + Formaldehyde + Orthophosphate + H2O (R12150, EC 4.1.99.24). Catalysed by L-tyrosine isonitrile synthase: AHML_17550.
(2) (2S)-3-(4-Hydroxyphenyl)-2-isocyanopropanoate => (2E)-3-(4-Hydroxyphenyl)-2-isocyanoprop-2-enoate. (2S)-3-(4-Hydroxyphenyl)-2-isocyanopropanoate + 2-Oxoglutarate + Oxygen <=> (2E)-3-(4-Hydroxyphenyl)-2-isocyanoprop-2-enoate + Succinate + CO2 + H2O (R12081, EC 1.14.20.9). Catalysed by L-tyrosine isonitrile desaturase/decarboxylase: AHML_17545.
(3) (2E)-3-(4-Hydroxyphenyl)-2-isocyanoprop-2-enoate => Paerucumarin. Reaction R12884. No gene is listed for this step.
